# Cardiolipin Biosynthesis CL(20:3(11Z,14Z,17Z)/14:0/18:2(9Z,12Z)/18:1(9Z)) (SMP0307440)

Organism: Mus musculus
Category: Metabolite Pathway / Metabolic

## Reactions among these elements
1. Dihydroxyacetone phosphate + NADH => Glycerol 3-phosphate + NAD; catalyst: Glycerol-3-phosphate dehydrogenase [NAD(+)], cytoplasmic (Gpd1)

## Proteins
Glycerol-3-phosphate dehydrogenase [NAD(+)], cytoplasmic (Gpd1, P13707); Glycerol-3-phosphate dehydrogenase [NAD(+)], cytoplasmic (Gpd1, Q5DTS5); 1-Acyl-sn-glycerol-3-phosphate acyltransferase epsilon (Agpat5, Q9D1E8); 1-acyl-sn-glycerol-3-phosphate acyltransferase epsilon (Agpat5, Q8CGN6); Phosphatidate cytidylyltransferase 2 (Cds2, Q99L43); Phosphatidate cytidylyltransferase 2 (Cds2, Q6NSU1); CDP-diacylglycerol--glycerol-3-phosphate 3-phosphatidyltransferase, mitochondrial (Pgs1, Q8BHF7); CDP-diacylglycerol--glycerol-3-phosphate 3-phosphatidyltransferase, mitochondrial (Pgs1, Q8R4R7); Phosphatidylglycerophosphatase and protein-tyrosine phosphatase 1 (Ptpmt1, Q66GT5); Phosphatidylglycerophosphatase and protein-tyrosine phosphatase 1 (Ptpmt1, Q9D622); Glycerol-3-phosphate acyltransferase; Cardiolipin synthase

## Genes in the diagram
Gpam, Crls1

## Metabolites
CDP-DG(18:2(9Z,12Z)/18:1(9Z)); Coenzyme A; Cytidine monophosphate; Cytidine triphosphate; Dihydroxyacetone phosphate; Eicosatrienoyl-CoA; Glycerol 3-phosphate; Hydrogen Ion; NAD; NADH; PG(16:0/16:0); Phosphate; Pyrophosphate; Tetradecanoyl-CoA ; Water

## Description
Cardiolipin (CL) is an important component of the inner mitochondrial membrane where it constitutes about 20% of the total lipid composition. It is essential for the optimal function of numerous enzymes that are involved in mitochondrial energy metabolism (Wikipedia). Cardiolipin biosynthesis occurs mainly in the mitochondria, but there also exists an alternative synthesis route for CDP-diacylglycerol that takes place in the endoplasmic reticulum. This second route may supplement this pathway. All membrane-localized enzymes are coloured dark green in the image. First, dihydroxyacetone phosphate (or glycerone phosphate) from glycolysis is used by the cytosolic enzyme glycerol-3-phosphate dehydrogenase [NAD(+)] to synthesize sn-glycerol 3-phosphate. Second, the mitochondrial outer membrane enzyme glycerol-3-phosphate acyltransferase esterifies an acyl-group to the sn-1 position of sn-glycerol 3-phosphate to form 1-acyl-sn-glycerol 3-phosphate (lysophosphatidic acid or LPA). Third, the enzyme 1-acyl-sn-glycerol-3-phosphate acyltransferase converts LPA into phosphatidic acid (PA or 1,2-diacyl-sn-glycerol 3-phosphate) by esterifying an acyl-group to the sn-2 position of the glycerol backbone. PA is then transferred to the inner mitochondrial membrane to continue cardiolipin synthesis. Fourth, magnesium-dependent phosphatidate cytidylyltransferase catalyzes the conversion of PA into CDP-diacylglycerol. Fifth, CDP-diacylglycerol--glycerol-3-phosphate 3-phosphatidyltransferase synthesizes phosphatidylglycerophosphate (PGP). Sixth, phosphatidylglycerophosphatase and protein-tyrosine phosphatase dephosphorylates PGP to form phosphatidylglycerol (PG). Last, cardiolipin synthase catalyzes the synthesis of cardiolipin by transferring a phosphatidyl group from a second CDP-diacylglycerol to PG. It requires a divalent metal cation cofactor.

## References
PMID 3027100, PMID 3755721, PMID 3015943, PMID 1721057, PMID 16682971, PMID 16141072